detoxification of reactive carbonyls in chloroplasts in Pseudomonas putida KT2440
Subsystem of RA7 (SystemsBioinformatics/pub-data), a genome-scale metabolic model of Pseudomonas putida KT2440. It holds 9 reactions and 7 genes.

reaction | equation | compartment | EC | gene rule | PMID
1-penten-3-one reductase | pent-1-en-3-one + NADPH + H+ -> 1-pentan-3-one + NADP+ | system | - | PP_2962 or PP_2988 | 21169366
crotonaldehyde redutase | (Z)-but-2-enal + NADPH + H+ -> butan-1-al + NADP+ | system | - | PP_2962 or PP_2988 | 21169366
acrolein reductase | acrolein + NADPH + H+ -> 1-propanal + NADP+ | system | - | PP_2962 or PP_2988 | 21169366
cis-3-hexenal reductase;cis-3-hexenal reducatase | (Z)-3-hexanal + NADPH + H+ -> (Z)-hex-3-en-ol + NADP+ | system | - | PP_3547 | 21169366
trans-4-hexen-3-one reductase | trans-4-hexen-3-one + NADPH + H+ -> hexan-3-one + NADP+ | system | - | PP_2962 or PP_2988 | 21169366
but-1-en-3-one reductase | but-1-en-3-one + NADPH + H+ -> butan-2-one + NADP+ | system | - | PP_2962 or PP_2988 | 21169366
methylglyoxal reductase | methylglyoxal + NADPH + H+ -> acetol + NADP+ | system | - | PP_2368 or PP_2492 or PP_3120 or PP_3547 or PP_3671 | -
trans-2-hexenal reductase;trans-2-hexenal reducatase;trans-hexenal reductase | NADPH + H+ + (E)-2-hexenal -> NADP+ + (E)-2-hexenol | system | - | PP_3547 | 21169366
trans-2-pentenal reductase;trans-2-pentenal reducatase;trans-pentenal reductase | (E)-2-pentenal + NADPH + H+ -> (E)-2-pentenol + NADP+ | system | - | PP_3547 | 21169366